Pathway: Biosynthesis of secondary metabolites - Microbulbifer thermotolerans (part 1 of 3)
KEGG pathway mthd01110
Organism: Microbulbifer thermotolerans (Prokaryotes > Bacteria > other Gammaproteobacteria > Microbulbifer)
Derived from the reference map by orthology, which does not show that the pathway is active here.
Class: Pathway map

Valine/isoleucine biosynthesis, pyruvate => valine / 2-oxobutanoate => isoleucine (module M00019, complete in this genome)
1. Pyruvate <=> (S)-2-Acetolactate. (S)-2-Acetolactate + CO2 <=> 2 Pyruvate (R00226, EC 2.2.1.6). Catalysed by acetolactate synthase I/II/III large subunit: A3224_02820, A3224_05960; acetolactate synthase I/III small subunit: ilvH (A3224_02825).
2. (S)-2-Acetolactate <=> 3-Hydroxy-3-methyl-2-oxobutanoic acid (R05071, EC 1.1.1.86). Catalysed by ketol-acid reductoisomerase: A3224_02830.
3. 3-Hydroxy-3-methyl-2-oxobutanoic acid <=> (R)-2,3-Dihydroxy-3-methylbutanoate. (R)-2,3-Dihydroxy-3-methylbutanoate + NADP+ <=> 3-Hydroxy-3-methyl-2-oxobutanoic acid + NADPH + H+ (R04440, EC 1.1.1.86). Catalysed by ketol-acid reductoisomerase: A3224_02830.
  Alternative to steps 2-3: (S)-2-Acetolactate => (R)-2,3-Dihydroxy-3-methylbutanoate. (R)-2,3-Dihydroxy-3-methylbutanoate + NADP+ <=> (S)-2-Acetolactate + NADPH + H+ (R04439, EC 1.1.1.86). Catalysed by ketol-acid reductoisomerase: A3224_02830.
4. (R)-2,3-Dihydroxy-3-methylbutanoate <=> 3-Methyl-2-oxobutanoic acid. (R)-2,3-Dihydroxy-3-methylbutanoate <=> 3-Methyl-2-oxobutanoic acid + H2O (R04441, EC 4.2.1.9). Catalysed by dihydroxy-acid dehydratase: A3224_13985.
5. 3-Methyl-2-oxobutanoic acid <=> L-Valine. L-Valine + 2-Oxoglutarate <=> 3-Methyl-2-oxobutanoic acid + L-Glutamate (R01214, EC 2.6.1.42). Catalysed by branched-chain amino acid aminotransferase: A3224_03070, A3224_13935.
6. New starting compound: 2-Oxobutanoate <=> (S)-2-Aceto-2-hydroxybutanoate. Pyruvate + 2-Oxobutanoate <=> (S)-2-Aceto-2-hydroxybutanoate + CO2 (R08648, EC 2.2.1.6). Catalysed by acetolactate synthase I/II/III large subunit: A3224_02820, A3224_05960; acetolactate synthase I/III small subunit: ilvH.
7. (S)-2-Aceto-2-hydroxybutanoate <=> (R)-3-Hydroxy-3-methyl-2-oxopentanoate (R05069, EC 1.1.1.86). Catalysed by ketol-acid reductoisomerase: A3224_02830.
8. (R)-3-Hydroxy-3-methyl-2-oxopentanoate <=> (R)-2,3-Dihydroxy-3-methylpentanoate. (R)-2,3-Dihydroxy-3-methylpentanoate + NADP+ <=> (R)-3-Hydroxy-3-methyl-2-oxopentanoate + NADPH + H+ (R05068, EC 1.1.1.86). Catalysed by ketol-acid reductoisomerase: A3224_02830.
9. (R)-2,3-Dihydroxy-3-methylpentanoate <=> (S)-3-Methyl-2-oxopentanoic acid. (R)-2,3-Dihydroxy-3-methylpentanoate <=> (S)-3-Methyl-2-oxopentanoic acid + H2O (R05070, EC 4.2.1.9). Catalysed by dihydroxy-acid dehydratase: A3224_13985.
10. (S)-3-Methyl-2-oxopentanoic acid <=> L-Isoleucine. L-Isoleucine + 2-Oxoglutarate <=> (S)-3-Methyl-2-oxopentanoic acid + L-Glutamate (R02199, EC 2.6.1.42). Catalysed by branched-chain amino acid aminotransferase: A3224_03070, A3224_13935.

Heme biosynthesis, plants and bacteria, glutamate => heme (module M00121, complete in this genome)
1. L-Glutamate <=> L-Glutamyl-tRNA(Glu). tRNA(Glu) + L-Glutamate + ATP <=> L-Glutamyl-tRNA(Glu) + Diphosphate + AMP (R05578, EC 6.1.1.17). Catalysed by glutamyl-tRNA synthetase: A3224_11720.
2. L-Glutamyl-tRNA(Glu) <=> (S)-4-Amino-5-oxopentanoate. L-Glutamyl-tRNA(Glu) + NADPH + H+ <=> (S)-4-Amino-5-oxopentanoate + tRNA(Glu) + NADP+ (R04109, EC 1.2.1.70). Catalysed by glutamyl-tRNA reductase: A3224_04880.
3. (S)-4-Amino-5-oxopentanoate <=> 5-Aminolevulinate. 5-Aminolevulinate <=> (S)-4-Amino-5-oxopentanoate (R02272, EC 5.4.3.8). Catalysed by glutamate-1-semialdehyde 2,1-aminomutase: A3224_02225.
4. 5-Aminolevulinate <=> Porphobilinogen. 2 5-Aminolevulinate <=> Porphobilinogen + 2 H2O (R00036, EC 4.2.1.24). Catalysed by porphobilinogen synthase: A3224_02210.
5. Porphobilinogen <=> Hydroxymethylbilane. 4 Porphobilinogen + H2O <=> Hydroxymethylbilane + 4 Ammonia (R00084, EC 2.5.1.61). Catalysed by hydroxymethylbilane synthase: A3224_00990.
6. Hydroxymethylbilane <=> Uroporphyrinogen III. Hydroxymethylbilane <=> Uroporphyrinogen III + H2O (R03165, EC 4.2.1.75). Catalysed by uroporphyrinogen-III synthase: A3224_00985.
7. Uroporphyrinogen III <=> Coproporphyrinogen III. Uroporphyrinogen III <=> Coproporphyrinogen III + 4 CO2 (R03197, EC 4.1.1.37). Catalysed by uroporphyrinogen decarboxylase: hemE (A3224_01095).
8. Coproporphyrinogen III <=> Protoporphyrinogen IX. Coproporphyrinogen III + Oxygen <=> Protoporphyrinogen IX + 2 CO2 + 2 H2O (R03220, EC 1.3.3.3). Catalysed by coproporphyrinogen III oxidase: A3224_00145. Alternatively: Coproporphyrinogen III + 2 S-Adenosyl-L-methionine <=> Protoporphyrinogen IX + 2 CO2 + 2 L-Methionine + 2 5'-Deoxyadenosine (R06895, EC 1.3.98.3). Catalysed by oxygen-independent coproporphyrinogen III oxidase: A3224_12680.
9. Protoporphyrinogen IX => Protoporphyrin. Protoporphyrinogen IX + 3 Acceptor <=> Protoporphyrin + 3 Reduced acceptor (R12605, EC 1.3.99.-). Catalysed by protoporphyrinogen IX oxidase: A3224_02235.
10. Protoporphyrin <=> Heme. Protoporphyrin + Fe2+ <=> Heme + 2 H+ (R00310, EC 4.98.1.1). Catalysed by protoporphyrin/coproporphyrin ferrochelatase: hemH (A3224_06490).

Histidine biosynthesis, PRPP => histidine (module M00026, complete in this genome)
1. 5-Phospho-alpha-D-ribose 1-diphosphate <=> 1-(5-Phospho-D-ribosyl)-ATP. 1-(5-Phospho-D-ribosyl)-ATP + Diphosphate <=> ATP + 5-Phospho-alpha-D-ribose 1-diphosphate (R01071, EC 2.4.2.17). Catalysed by ATP phosphoribosyltransferase: hisG (A3224_05065); ATP phosphoribosyltransferase regulatory subunit: hisZ (A3224_01175).
2. 1-(5-Phospho-D-ribosyl)-ATP <=> Phosphoribosyl-AMP. 1-(5-Phospho-D-ribosyl)-ATP + H2O <=> Phosphoribosyl-AMP + Diphosphate (R04035, EC 3.6.1.31). Catalysed by phosphoribosyl-ATP pyrophosphohydrolase: A3224_15560.
3. Phosphoribosyl-AMP <=> 5-(5-Phospho-D-ribosylaminoformimino)-1-(5-phosphoribosyl)-imidazole-4-carboxamide. Phosphoribosyl-AMP + H2O <=> 5-(5-Phospho-D-ribosylaminoformimino)-1-(5-phosphoribosyl)-imidazole-4-carboxamide (R04037, EC 3.5.4.19). Catalysed by phosphoribosyl-AMP cyclohydrolase: A3224_12565, hisI (A3224_15565).
4. 5-(5-Phospho-D-ribosylaminoformimino)-1-(5-phosphoribosyl)-imidazole-4-carboxamide <=> N-(5'-Phospho-D-1'-ribulosylformimino)-5-amino-1-(5''-phospho-D-ribosyl)-4-imidazolecarboxamide (R04640, EC 5.3.1.16). Catalysed by phosphoribosylformimino-5-aminoimidazole carboxamide ribotide isomerase: A3224_14950.
5. N-(5'-Phospho-D-1'-ribulosylformimino)-5-amino-1-(5''-phospho-D-ribosyl)-4-imidazolecarboxamide <=> D-erythro-1-(Imidazol-4-yl)glycerol 3-phosphate. N-(5'-Phospho-D-1'-ribulosylformimino)-5-amino-1-(5''-phospho-D-ribosyl)-4-imidazolecarboxamide + L-Glutamine <=> D-erythro-1-(Imidazol-4-yl)glycerol 3-phosphate + 1-(5'-Phosphoribosyl)-5-amino-4-imidazolecarboxamide + L-Glutamate (R04558, EC 4.3.2.10). Catalysed by imidazole glycerol-phosphate synthase subunit HisF: A3224_14945; imidazole glycerol-phosphate synthase subunit HisH: hisH (A3224_14955).
6. D-erythro-1-(Imidazol-4-yl)glycerol 3-phosphate <=> 3-(Imidazol-4-yl)-2-oxopropyl phosphate. D-erythro-1-(Imidazol-4-yl)glycerol 3-phosphate <=> 3-(Imidazol-4-yl)-2-oxopropyl phosphate + H2O (R03457, EC 4.2.1.19). Catalysed by imidazoleglycerol-phosphate dehydratase: A3224_14960.
7. 3-(Imidazol-4-yl)-2-oxopropyl phosphate <=> L-Histidinol phosphate. L-Histidinol phosphate + 2-Oxoglutarate <=> 3-(Imidazol-4-yl)-2-oxopropyl phosphate + L-Glutamate (R03243, EC 2.6.1.9). Catalysed by histidinol-phosphate aminotransferase: A3224_12495.
8. L-Histidinol phosphate <=> L-Histidinol. Reaction R03013. No gene is listed for this step.
9. L-Histidinol <=> L-Histidinal. L-Histidinol + NAD+ <=> L-Histidinal + NADH + H+ (R03012, EC 1.1.1.23). Catalysed by histidinol dehydrogenase: A3224_05070.
10. L-Histidinal <=> L-Histidine. L-Histidinal + H2O + NAD+ <=> L-Histidine + NADH + H+ (R01163, EC 1.1.1.23). Catalysed by histidinol dehydrogenase: A3224_05070.

Ubiquinone biosynthesis, prokaryotes, chorismate (+ polyprenyl-PP) => ubiquinol (module M00117, complete in this genome)
1. Chorismate <=> 4-Hydroxybenzoate. 4-Hydroxybenzoate + Pyruvate <=> Chorismate (R01302, EC 4.1.3.40). Catalysed by chorismate lyase: A3224_15955.
2. 4-Hydroxybenzoate + all-trans-Polyprenyl diphosphate <=> 4-Hydroxy-3-polyprenylbenzoate. all-trans-Polyprenyl diphosphate + 4-Hydroxybenzoate <=> 4-Hydroxy-3-polyprenylbenzoate + Diphosphate (R05000, EC 2.5.1.39). Catalysed by 4-hydroxybenzoate polyprenyltransferase: ubiA (A3224_15960).
3. 4-Hydroxy-3-polyprenylbenzoate <=> 2-Polyprenylphenol. 2-Polyprenylphenol + CO2 <=> 4-Hydroxy-3-polyprenylbenzoate (R04985, EC 4.1.1.98). Catalysed by 4-hydroxy-3-polyprenylbenzoate decarboxylase: A3224_00955; flavin prenyltransferase: A3224_04235.
4. 2-Polyprenylphenol <=> 2-Polyprenyl-6-hydroxyphenol. 2-Polyprenylphenol + NADPH + H+ + Oxygen <=> 2-Polyprenyl-6-hydroxyphenol + NADP+ + H2O (R08768, EC 1.14.13.240). Catalysed by 2-polyprenylphenol 6-hydroxylase: A3224_14120.
5. 2-Polyprenyl-6-hydroxyphenol <=> 2-Polyprenyl-6-methoxyphenol. 2-Polyprenyl-6-hydroxyphenol + S-Adenosyl-L-methionine <=> 2-Polyprenyl-6-methoxyphenol + S-Adenosyl-L-homocysteine (R08769, EC 2.1.1.222). Catalysed by 2-polyprenyl-6-hydroxyphenyl methylase / 3-demethylubiquinone-9 3-methyltransferase: A3224_06890.
6. 2-Polyprenyl-6-methoxyphenol <=> 2-Methoxy-6-all-trans-polyprenyl-1,4-benzoquinol. 2-Polyprenyl-6-methoxyphenol + Oxygen <=> 2-Methoxy-6-all-trans-polyprenyl-1,4-benzoquinol + H2O (R12658, EC 1.14.13.-). Catalysed by 2-octaprenyl-6-methoxyphenol hydroxylase: A3224_14125.
7. 2-Methoxy-6-all-trans-polyprenyl-1,4-benzoquinol <=> 5-Methoxy-2-methyl-3-(all-trans-polyprenyl)benzene-1,4-diol. S-Adenosyl-L-methionine + 2-Methoxy-6-all-trans-polyprenyl-1,4-benzoquinol <=> S-Adenosyl-L-homocysteine + 5-Methoxy-2-methyl-3-(all-trans-polyprenyl)benzene-1,4-diol (R09737, EC 2.1.1.201). Catalysed by demethylmenaquinone methyltransferase / 2-methoxy-6-polyprenyl-1,4-benzoquinol methylase: ubiE (A3224_15580).
8. 5-Methoxy-2-methyl-3-(all-trans-polyprenyl)benzene-1,4-diol <=> 3-Demethylubiquinol. 5-Methoxy-2-methyl-3-(all-trans-polyprenyl)benzene-1,4-diol + Reduced acceptor + Oxygen <=> 3-Demethylubiquinol + Acceptor + H2O (R12067, EC 1.14.99.60). Catalysed by 3-demethoxyubiquinol 3-hydroxylase: A3224_02115.
9. 3-Demethylubiquinol <=> Ubiquinol. S-Adenosyl-L-methionine + 3-Demethylubiquinol <=> S-Adenosyl-L-homocysteine + Ubiquinol (R12657, EC 2.1.1.64). Catalysed by 2-polyprenyl-6-hydroxyphenyl methylase / 3-demethylubiquinone-9 3-methyltransferase: A3224_06890.

Siroheme biosynthesis, glutamyl-tRNA => siroheme (module M00846, complete in this genome)
1. L-Glutamyl-tRNA(Glu) <=> (S)-4-Amino-5-oxopentanoate. Reaction R04109 (A3224_04880), as in step 2 of module M00121.
2. (S)-4-Amino-5-oxopentanoate <=> 5-Aminolevulinate. Reaction R02272 (A3224_02225), as in step 3 of module M00121.
3. 5-Aminolevulinate <=> Porphobilinogen. Reaction R00036 (A3224_02210), as in step 4 of module M00121.
4. Porphobilinogen <=> Hydroxymethylbilane. Reaction R00084 (A3224_00990), as in step 5 of module M00121.
5. Hydroxymethylbilane <=> Uroporphyrinogen III. Reaction R03165 (A3224_00985), as in step 6 of module M00121.
6. Uroporphyrinogen III <=> Precorrin 2. 2 S-Adenosyl-L-methionine + Uroporphyrinogen III <=> 2 S-Adenosyl-L-homocysteine + Precorrin 2 (R03194, EC 2.1.1.107). Catalysed by uroporphyrin-III C-methyltransferase / precorrin-2 dehydrogenase / sirohydrochlorin ferrochelatase: A3224_08050; uroporphyrin-III C-methyltransferase: A3224_00980.
7. Precorrin 2 <=> Sirohydrochlorin. Precorrin 2 + NAD+ <=> Sirohydrochlorin + NADH + H+ (R03947, EC 1.3.1.76). Catalysed by uroporphyrin-III C-methyltransferase / precorrin-2 dehydrogenase / sirohydrochlorin ferrochelatase: A3224_08050.
8. Sirohydrochlorin <=> Siroheme. Siroheme + 2 H+ <=> Fe2+ + Sirohydrochlorin (R02864, EC 4.99.1.4). Catalysed by uroporphyrin-III C-methyltransferase / precorrin-2 dehydrogenase / sirohydrochlorin ferrochelatase: A3224_08050.

Ubiquinone biosynthesis, O2-independent, prokaryotes, chorismate (+ polyprenyl-PP) => ubiquinol (module M00989, complete in this genome)
1. Chorismate <=> 4-Hydroxybenzoate. Reaction R01302 (A3224_15955), as in step 1 of module M00117.
2. 4-Hydroxybenzoate + all-trans-Polyprenyl diphosphate <=> 4-Hydroxy-3-polyprenylbenzoate. Reaction R05000 (ubiA), as in step 2 of module M00117.
3. 4-Hydroxy-3-polyprenylbenzoate <=> 2-Polyprenylphenol. Reaction R04985 (A3224_00955, A3224_04235), as in step 3 of module M00117.
4. 2-Polyprenylphenol <=> 2-Polyprenyl-6-hydroxyphenol. 2-Polyprenylphenol + Prephenate + Acceptor <=> 2-Polyprenyl-6-hydroxyphenol + Phenylpyruvate + CO2 + Reduced acceptor (R13439, EC 1.97.1.15). Catalysed by 2-(all-trans-polyprenyl)phenol 6-hydroxylase (prephenate) UbiU: A3224_03950; 2-(all-trans-polyprenyl)phenol 6-hydroxylase (prephenate) UbiV: A3224_03955.
5. 2-Polyprenyl-6-hydroxyphenol <=> 2-Polyprenyl-6-methoxyphenol. Reaction R08769 (A3224_06890), as in step 5 of module M00117.
6. 2-Polyprenyl-6-methoxyphenol <=> 2-Methoxy-6-all-trans-polyprenyl-1,4-benzoquinol. 2-Polyprenyl-6-methoxyphenol + Prephenate + Acceptor <=> 2-Methoxy-6-all-trans-polyprenyl-1,4-benzoquinol + Phenylpyruvate + CO2 + Reduced acceptor (R13440, EC 1.97.1.15). Catalysed by 2-(all-trans-polyprenyl)phenol 6-hydroxylase (prephenate) UbiU: A3224_03950; 2-(all-trans-polyprenyl)phenol 6-hydroxylase (prephenate) UbiV: A3224_03955.
7. 2-Methoxy-6-all-trans-polyprenyl-1,4-benzoquinol <=> 5-Methoxy-2-methyl-3-(all-trans-polyprenyl)benzene-1,4-diol. Reaction R09737 (ubiE), as in step 7 of module M00117.
8. 5-Methoxy-2-methyl-3-(all-trans-polyprenyl)benzene-1,4-diol <=> 3-Demethylubiquinol. 5-Methoxy-2-methyl-3-(all-trans-polyprenyl)benzene-1,4-diol + Prephenate + Acceptor <=> 3-Demethylubiquinol + Phenylpyruvate + CO2 + Reduced acceptor (R13441, EC 1.97.1.15). Catalysed by 2-(all-trans-polyprenyl)phenol 6-hydroxylase (prephenate) UbiU: A3224_03950; 2-(all-trans-polyprenyl)phenol 6-hydroxylase (prephenate) UbiV: A3224_03955.
9. 3-Demethylubiquinol <=> Ubiquinol. Reaction R12657 (A3224_06890), as in step 9 of module M00117.

Shikimate pathway, phosphoenolpyruvate + erythrose-4P => chorismate (module M00022, complete in this genome)
1. Phosphoenolpyruvate + D-Erythrose 4-phosphate <=> 2-Dehydro-3-deoxy-D-arabino-heptonate 7-phosphate. Phosphoenolpyruvate + D-Erythrose 4-phosphate + H2O <=> 2-Dehydro-3-deoxy-D-arabino-heptonate 7-phosphate + Orthophosphate (R01826, EC 2.5.1.54). Catalysed by 3-deoxy-7-phosphoheptulonate synthase: A3224_07145, A3224_07630.
2. 2-Dehydro-3-deoxy-D-arabino-heptonate 7-phosphate <=> 3-Dehydroquinate. 2-Dehydro-3-deoxy-D-arabino-heptonate 7-phosphate <=> 3-Dehydroquinate + Orthophosphate (R03083, EC 4.2.3.4). Catalysed by 3-dehydroquinate synthase: A3224_01080.
3. 3-Dehydroquinate <=> 3-Dehydroshikimate. 3-Dehydroquinate <=> 3-Dehydroshikimate + H2O (R03084, EC 4.2.1.10). Catalysed by 3-dehydroquinate dehydratase II: A3224_02160.
4. 3-Dehydroshikimate <=> Shikimate. Shikimate + NADP+ <=> 3-Dehydroshikimate + NADPH + H+ (R02413, EC 1.1.1.25). Catalysed by shikimate dehydrogenase: aroE (A3224_00155).
5. Shikimate <=> Shikimate 3-phosphate. ATP + Shikimate <=> ADP + Shikimate 3-phosphate (R02412, EC 2.7.1.71). Catalysed by shikimate kinase: aroK (A3224_01075), A3224_06825.
6. Shikimate 3-phosphate <=> 5-O-(1-Carboxyvinyl)-3-phosphoshikimate. Phosphoenolpyruvate + Shikimate 3-phosphate <=> Orthophosphate + 5-O-(1-Carboxyvinyl)-3-phosphoshikimate (R03460, EC 2.5.1.19). Catalysed by cyclohexadieny/prephenate dehydrogenase / 3-phosphoshikimate 1-carboxyvinyltransferase: A3224_06915.
7. 5-O-(1-Carboxyvinyl)-3-phosphoshikimate <=> Chorismate. 5-O-(1-Carboxyvinyl)-3-phosphoshikimate <=> Chorismate + Orthophosphate (R01714, EC 4.2.3.5). Catalysed by chorismate synthase: A3224_05645.

Tryptophan biosynthesis, chorismate => tryptophan (module M00023, complete in this genome)
1. Chorismate <=> Anthranilate. Chorismate + Ammonia <=> Anthranilate + Pyruvate + H2O (R00985, EC 4.1.3.27). Catalysed by anthranilate synthase component I: A3224_02080; anthranilate synthase component II: A3224_02090. Alternatively: Chorismate + L-Glutamine <=> Anthranilate + Pyruvate + L-Glutamate (R00986, EC 4.1.3.27). Catalysed by anthranilate synthase component I: A3224_02080; anthranilate synthase component II: A3224_02090.
2. Anthranilate <=> N-(5-Phospho-D-ribosyl)anthranilate. N-(5-Phospho-D-ribosyl)anthranilate + Diphosphate <=> Anthranilate + 5-Phospho-alpha-D-ribose 1-diphosphate (R01073, EC 2.4.2.18). Catalysed by anthranilate phosphoribosyltransferase: trpD (A3224_02095).
3. N-(5-Phospho-D-ribosyl)anthranilate <=> 1-(2-Carboxyphenylamino)-1-deoxy-D-ribulose 5-phosphate (R03509, EC 5.3.1.24). Catalysed by phosphoribosylanthranilate isomerase: A3224_05695.
4. 1-(2-Carboxyphenylamino)-1-deoxy-D-ribulose 5-phosphate <=> Indoleglycerol phosphate. 1-(2-Carboxyphenylamino)-1-deoxy-D-ribulose 5-phosphate <=> Indoleglycerol phosphate + CO2 + H2O (R03508, EC 4.1.1.48). Catalysed by indole-3-glycerol phosphate synthase: trpC (A3224_02100).
5. Indoleglycerol phosphate <=> L-Tryptophan. L-Serine + Indoleglycerol phosphate <=> L-Tryptophan + D-Glyceraldehyde 3-phosphate + H2O (R02722, EC 4.2.1.20). Catalysed by tryptophan synthase alpha chain: A3224_05705; tryptophan synthase beta chain: A3224_05700.

Glyoxylate cycle (module M00012, complete in this genome)
1. Acetyl-CoA + Oxaloacetate <=> Citrate. Citrate + CoA <=> Acetyl-CoA + H2O + Oxaloacetate (R00351, EC 2.3.3.1, 2.3.3.5). Catalysed by citrate synthase: gltA (A3224_05380); 2-methylcitrate synthase: A3224_08510.
2. Citrate <=> cis-Aconitate. Citrate <=> cis-Aconitate + H2O (R01325, EC 4.2.1.3). Catalysed by aconitate hydratase: A3224_12935; aconitate hydratase 2 / 2-methylisocitrate dehydratase: A3224_08970.
3. cis-Aconitate <=> Isocitrate. Isocitrate <=> cis-Aconitate + H2O (R01900, EC 4.2.1.3). Catalysed by aconitate hydratase: A3224_12935; aconitate hydratase 2 / 2-methylisocitrate dehydratase: A3224_08970.
4. Isocitrate <=> Glyoxylate. Isocitrate <=> Succinate + Glyoxylate (R00479, EC 4.1.3.1). Catalysed by isocitrate/methylisocitrate lyase: A3224_07925.
5. Acetyl-CoA + Glyoxylate <=> (S)-Malate. (S)-Malate + CoA <=> Acetyl-CoA + H2O + Glyoxylate (R00472, EC 2.3.3.9). Catalysed by malate synthase: A3224_07935.
6. (S)-Malate <=> Oxaloacetate. (S)-Malate + NAD+ <=> Oxaloacetate + NADH + H+ (R00342, EC 1.1.1.37). Catalysed by malate dehydrogenase: A3224_07820.

Leucine biosynthesis, 2-oxoisovalerate => 2-oxoisocaproate (module M00432, complete in this genome)
1. 3-Methyl-2-oxobutanoic acid + Acetyl-CoA <=> alpha-Isopropylmalate. alpha-Isopropylmalate + CoA <=> Acetyl-CoA + 3-Methyl-2-oxobutanoic acid + H2O (R01213, EC 2.3.3.13). Catalysed by 2-isopropylmalate synthase: A3224_02875.
2. alpha-Isopropylmalate <=> (2R,3S)-3-Isopropylmalate. alpha-Isopropylmalate <=> 2-Isopropylmaleate + H2O (R03968, EC 4.2.1.33). Catalysed by 3-isopropylmalate/(R)-2-methylmalate dehydratase large subunit: A3224_05660; 3-isopropylmalate/(R)-2-methylmalate dehydratase small subunit: A3224_05665. Then: (2R,3S)-3-Isopropylmalate <=> 2-Isopropylmaleate + H2O (R04001, EC 4.2.1.33). Catalysed by 3-isopropylmalate/(R)-2-methylmalate dehydratase large subunit: A3224_05660; 3-isopropylmalate/(R)-2-methylmalate dehydratase small subunit: A3224_05665.
3. (2R,3S)-3-Isopropylmalate => 4-Methyl-2-oxopentanoate. (2R,3S)-3-Isopropylmalate + NAD+ <=> (2S)-2-Isopropyl-3-oxosuccinate + NADH + H+ (R04426, EC 1.1.1.85). Catalysed by 3-isopropylmalate dehydrogenase: A3224_05670. Then: 4-Methyl-2-oxopentanoate + CO2 <=> (2S)-2-Isopropyl-3-oxosuccinate (R01652). Non-enzymatic.

Cysteine biosynthesis, serine => cysteine (module M00021, complete in this genome)
1. L-Serine <=> O-Acetyl-L-serine. L-Serine + Acetyl-CoA <=> O-Acetyl-L-serine + CoA (R00586, EC 2.3.1.30). Catalysed by serine O-acetyltransferase: A3224_01520, A3224_04200.
2. O-Acetyl-L-serine + Hydrogen sulfide <=> L-Cysteine. O-Acetyl-L-serine + Hydrogen sulfide <=> L-Cysteine + Acetate (R00897, EC 2.5.1.47). Catalysed by cysteine synthase: A3224_15195.

Riboflavin biosynthesis, plants and bacteria, GTP => riboflavin/FMN/FAD (module M00125, partly present)
1. GTP <=> 2,5-Diamino-6-(5-phospho-D-ribosylamino)pyrimidin-4(3H)-one. GTP + 4 H2O <=> Formate + 2,5-Diamino-6-(5-phospho-D-ribosylamino)pyrimidin-4(3H)-one + 2 Orthophosphate (R00425, EC 3.5.4.25). Catalysed by GTP cyclohydrolase II: A3224_12600; 3,4-dihydroxy 2-butanone 4-phosphate synthase / GTP cyclohydrolase II: A3224_12630.
2. 2,5-Diamino-6-(5-phospho-D-ribosylamino)pyrimidin-4(3H)-one <=> 5-Amino-6-(5'-phosphoribosylamino)uracil. 2,5-Diamino-6-(5-phospho-D-ribosylamino)pyrimidin-4(3H)-one + H2O <=> 5-Amino-6-(5'-phosphoribosylamino)uracil + Ammonia (R03459, EC 3.5.4.26). Catalysed by diaminohydroxyphosphoribosylaminopyrimidine deaminase / 5-amino-6-(5-phosphoribosylamino)uracil reductase: A3224_12640.
3. 5-Amino-6-(5'-phosphoribosylamino)uracil <=> 5-Amino-6-(5'-phospho-D-ribitylamino)uracil. 5-Amino-6-(5'-phospho-D-ribitylamino)uracil + NADP+ <=> 5-Amino-6-(5'-phosphoribosylamino)uracil + NADPH + H+ (R03458, EC 1.1.1.193). Catalysed by diaminohydroxyphosphoribosylaminopyrimidine deaminase / 5-amino-6-(5-phosphoribosylamino)uracil reductase: A3224_12640.
4. 5-Amino-6-(5'-phospho-D-ribitylamino)uracil <=> 5-Amino-6-(1-D-ribitylamino)uracil. Reaction R07280. No gene is listed for this step.
5. New starting compound: D-Ribulose 5-phosphate <=> L-3,4-Dihydroxybutan-2-one 4-phosphate. D-Ribulose 5-phosphate <=> L-3,4-Dihydroxybutan-2-one 4-phosphate + Formate (R07281, EC 4.1.99.12). Catalysed by 3,4-dihydroxy 2-butanone 4-phosphate synthase / GTP cyclohydrolase II: A3224_12630.
6. 5-Amino-6-(1-D-ribitylamino)uracil + L-3,4-Dihydroxybutan-2-one 4-phosphate <=> 6,7-Dimethyl-8-(D-ribityl)lumazine. 5-Amino-6-(1-D-ribitylamino)uracil + L-3,4-Dihydroxybutan-2-one 4-phosphate <=> 6,7-Dimethyl-8-(D-ribityl)lumazine + 2 H2O + Orthophosphate (R04457, EC 2.5.1.78). Catalysed by 6,7-dimethyl-8-ribityllumazine synthase: ribH (A3224_12625).
7. 6,7-Dimethyl-8-(D-ribityl)lumazine <=> Riboflavin. 2 6,7-Dimethyl-8-(D-ribityl)lumazine <=> Riboflavin + 5-Amino-6-(1-D-ribitylamino)uracil (R00066, EC 2.5.1.9). Catalysed by riboflavin synthase: A3224_12635.
8. Riboflavin <=> FMN. ATP + Riboflavin <=> ADP + FMN (R00549, EC 2.7.1.26). Catalysed by riboflavin kinase / FMN adenylyltransferase: A3224_02710.
9. FMN <=> FAD. ATP + FMN <=> Diphosphate + FAD (R00161, EC 2.7.7.2). Catalysed by riboflavin kinase / FMN adenylyltransferase: A3224_02710.

C5 isoprenoid biosynthesis, non-mevalonate pathway (module M00096, partly present)
1. D-Glyceraldehyde 3-phosphate + Pyruvate <=> 1-Deoxy-D-xylulose 5-phosphate. Pyruvate + D-Glyceraldehyde 3-phosphate <=> 1-Deoxy-D-xylulose 5-phosphate + CO2 (R05636, EC 2.2.1.7). Catalysed by 1-deoxy-D-xylulose-5-phosphate synthase: A3224_12530.
2. 1-Deoxy-D-xylulose 5-phosphate <=> 2-C-Methyl-D-erythritol 4-phosphate. 2-C-Methyl-D-erythritol 4-phosphate + NADP+ <=> 1-Deoxy-D-xylulose 5-phosphate + NADPH + H+ (R05688, EC 1.1.1.267). Catalysed by 1-deoxy-D-xylulose-5-phosphate reductoisomerase: A3224_06160.
3. 2-C-Methyl-D-erythritol 4-phosphate <=> 4-(Cytidine 5'-diphospho)-2-C-methyl-D-erythritol. 2-C-Methyl-D-erythritol 4-phosphate + CTP <=> 4-(Cytidine 5'-diphospho)-2-C-methyl-D-erythritol + Diphosphate (R05633, EC 2.7.7.60). Catalysed by 2-C-methyl-D-erythritol 4-phosphate cytidylyltransferase: A3224_10540.
4. 4-(Cytidine 5'-diphospho)-2-C-methyl-D-erythritol <=> 2-Phospho-4-(cytidine 5'-diphospho)-2-C-methyl-D-erythritol. 4-(Cytidine 5'-diphospho)-2-C-methyl-D-erythritol + ATP <=> 2-Phospho-4-(cytidine 5'-diphospho)-2-C-methyl-D-erythritol + ADP (R05634, EC 2.7.1.148). Catalysed by 4-diphosphocytidyl-2-C-methyl-D-erythritol kinase: A3224_04865.
5. 2-Phospho-4-(cytidine 5'-diphospho)-2-C-methyl-D-erythritol <=> 2-C-Methyl-D-erythritol 2,4-cyclodiphosphate. 2-Phospho-4-(cytidine 5'-diphospho)-2-C-methyl-D-erythritol <=> 2-C-Methyl-D-erythritol 2,4-cyclodiphosphate + CMP (R05637, EC 4.6.1.12). Catalysed by 2-C-methyl-D-erythritol 2,4-cyclodiphosphate synthase: ispF (A3224_10535).
6. 2-C-Methyl-D-erythritol 2,4-cyclodiphosphate <=> 1-Hydroxy-2-methyl-2-butenyl 4-diphosphate. 2-C-Methyl-D-erythritol 2,4-cyclodiphosphate + 2 Reduced ferredoxin <=> 1-Hydroxy-2-methyl-2-butenyl 4-diphosphate + H2O + 2 Oxidized ferredoxin (R08689, EC 1.17.7.1). Catalysed by (E)-4-hydroxy-3-methylbut-2-enyl-diphosphate synthase: A3224_11380. Alternatively: 1-Hydroxy-2-methyl-2-butenyl 4-diphosphate + H2O + Oxidized flavodoxin <=> 2-C-Methyl-D-erythritol 2,4-cyclodiphosphate + Reduced flavodoxin (R10859, EC 1.17.7.3). Catalysed by (E)-4-hydroxy-3-methylbut-2-enyl-diphosphate synthase: A3224_11380.
7. 1-Hydroxy-2-methyl-2-butenyl 4-diphosphate <=> Isopentenyl diphosphate. 1-Hydroxy-2-methyl-2-butenyl 4-diphosphate + 2 Reduced ferredoxin + 2 H+ <=> Isopentenyl diphosphate + 2 Oxidized ferredoxin + H2O (R05884, EC 1.17.7.4). Catalysed by 4-hydroxy-3-methylbut-2-en-1-yl diphosphate reductase: ispH (A3224_02730).
8. Isopentenyl diphosphate <=> Dimethylallyl diphosphate. Reaction R01123. No gene is listed for this step.

Lysine biosynthesis, DAP aminotransferase pathway, aspartate => lysine (module M00527, partly present)
1. L-Aspartate <=> 4-Phospho-L-aspartate. ATP + L-Aspartate <=> ADP + 4-Phospho-L-aspartate (R00480, EC 2.7.2.4). Catalysed by aspartate kinase: A3224_09995, A3224_12435.
2. 4-Phospho-L-aspartate <=> L-Aspartate 4-semialdehyde. L-Aspartate 4-semialdehyde + Orthophosphate + NADP+ <=> 4-Phospho-L-aspartate + NADPH + H+ (R02291, EC 1.2.1.11). Catalysed by aspartate-semialdehyde dehydrogenase: A3224_05675, A3224_05680.
3. L-Aspartate 4-semialdehyde <=> (2S,4S)-4-Hydroxy-2,3,4,5-tetrahydrodipicolinate. L-Aspartate 4-semialdehyde + Pyruvate <=> (2S,4S)-4-Hydroxy-2,3,4,5-tetrahydrodipicolinate + H2O (R10147, EC 4.3.3.7). Catalysed by 4-hydroxy-tetrahydrodipicolinate synthase: A3224_12230.
